De Novo Triacylglycerol Biosynthesis TG(22:1(13Z)/18:1(11Z)/22:5(4Z,7Z,10Z,13Z,16Z)) (PW174024)

Organism: Rattus norvegicus
Category: Metabolic
Propagated by homology from PW024407

Summary:
A triglyceride (TG, triacylglycerol, TAG, or triacylglyceride) is an ester derived from glycerol and three fatty acids. Triglycerides are the main constituents of body fat in humans and other animals, as well as vegetable fat. They are also present in the blood to enable the bidirectional transference of adipose fat and blood glucose from the liver, and are a major component of human skin oils. (Wikipedia) De novo biosynthesis of triglycerides is also known as the phosphatidic acid pathway, and it is mainly associated with the liver and adipose tissue. All membrane-localized enzymes are coloured dark green in the image. First, dihydroxyacetone phosphate (or glycerone phosphate) from glycolysis is used by the cytosolic enzyme glycerol-3-phosphate dehydrogenase [NAD(+)] to synthesize sn-glycerol 3-phosphate. Second, the mitochondrial outer membrane enzyme glycerol-3-phosphate acyltransferase esterifies an acyl-group to the sn-1 position of sn-glycerol 3-phosphate to form 1-acyl-sn-glycerol 3-phosphate (lysophosphatidic acid or LPA). The next three steps are localized to the endoplasmic reticulum membrane. The enzyme 1-acyl-sn-glycerol-3-phosphate acyltransferase converts LPA into phosphatidic acid (1,2-diacyl-sn-glycerol 3-phosphate) by esterifying an acyl-group to the sn-2 position of the glycerol backbone. Next, magnesium-dependent phosphatidate phosphatase catalyzes the conversion of phosphatidic acid into diacylglycerol. Last, the enzyme diacylglycerol O-acyltransferase synthesizes triacylglycerol from diacylglycerol and a fatty acyl-CoA.

Proteins:
Glycerol-3-phosphate dehydrogenase [NAD(+)], cytoplasmic (Gpd1, Q5I0F4)

Metabolites:
cis-Vaccenoyl-CoA; Coenzyme A; DG(22:1(13Z)/18:1(11Z)/0:0); Dihydroxyacetone phosphate; Erucoyl-CoA; Glycerol 3-phosphate; Hydrogen Ion; LysoPA(22:1(13Z)/0:0); NAD; NADH; Osbondoyl-CoA; PA(22:1(13Z)/18:1(11Z)); Phosphate; TG(22:1(13Z)/18:1(11Z)/22:5(4Z,7Z,10Z,13Z,16Z)); Water

Reactions among these elements:
1. Dihydroxyacetone phosphate + NADH => Glycerol 3-phosphate + NAD; catalyst: Glycerol-3-phosphate dehydrogenase [NAD(+)], cytoplasmic
2. Erucoyl-CoA + Glycerol 3-phosphate => Coenzyme A + LysoPA(22:1(13Z)/0:0); catalyst: Glycerol-3-phosphate acyltransferase (Gpat2)
3. LysoPA(22:1(13Z)/0:0) + cis-Vaccenoyl-CoA => Coenzyme A + PA(22:1(13Z)/18:1(11Z)); catalyst: 1-Acyl-sn-glycerol-3-phosphate acyltransferase
4. PA(22:1(13Z)/18:1(11Z)) + Water => DG(22:1(13Z)/18:1(11Z)/0:0) + Phosphate; catalyst: Phosphatidate phosphatase
5. DG(22:1(13Z)/18:1(11Z)/0:0) + Osbondoyl-CoA => TG(22:1(13Z)/18:1(11Z)/22:5(4Z,7Z,10Z,13Z,16Z)) + Coenzyme A; catalyst: Diacylglycerol O-acyltransferase